odd iso-branched-chain fatty acid biosynthesis in an organism or community that the file does not name
Subsystem of EL (cumbof/muODE), a genome-scale metabolic model of an organism or community that the file does not name. It holds 87 reactions and 15 genes.

1. L-Leucine:2-oxoglutarate aminotransferase, EC 2.6.1.42
   2-Oxoglutarate + L-Leucine <=> L-Glutamate + 4MOP  (cytosol)
   Genes: CP001726_1_382

2. L-Valine:2-oxoglutarate aminotransferase, EC 2.6.1.42
   2-Oxoglutarate + L-Valine <=> L-Glutamate + 3-Methyl-2-oxobutanoate  (cytosol)
   Genes: CP001726_1_382

3. L-Isoleucine:2-oxoglutarate aminotransferase, EC 2.6.1.42
   2-Oxoglutarate + L-Isoleucine <=> L-Glutamate + 3MOP  (cytosol)
   Genes: CP001726_1_382

4. Dodecanoyl-[acyl-carrier protein]:malonyl-CoA C-acyltransferase(decarboxylating, oxoacyl- and enoyl-reducing), EC 2.3.1.85, 2.3.1.86
   H+ + NADH + (2E)-Dodecenoyl-[acp] => NAD + Dodecanoyl-ACP  (cytosol)
   Genes: CP001726_1_1790 or CP001726_1_1815 or CP001726_1_1828 or CP001726_1_1850 or CP001726_1_1985 or CP001726_1_2874 or CP001726_1_3093

5. dodecanoyl-[acyl-carrier-protein]:malonyl-[acyl-carrier-protein] C-acyltransferase (decarboxylating), EC 2.3.1.85, 2.3.1.86
   H+ + Dodecanoyl-ACP + Malonyl-acyl-carrierprotein- => CO2 + 3-oxotetradecanoyl-acp + ACP  (cytosol)
   Genes: CP001726_1_1790 or CP001726_1_1815 or CP001726_1_1828 or CP001726_1_1850 or CP001726_1_1982 or CP001726_1_1983 or CP001726_1_2874 or CP001726_1_2883 or CP001726_1_3093

6. (3R)-3-Hydroxytetradecanoyl-[acyl-carrier-protein]:NADP+ oxidoreductase, EC 2.3.1.85, 2.3.1.86
   NADP + HMA <=> H+ + NADPH + 3-oxotetradecanoyl-acp  (cytosol)
   Genes: CP001726_1_1790 or CP001726_1_1815 or CP001726_1_1828 or CP001726_1_1850 or CP001726_1_1983 or CP001726_1_2874 or CP001726_1_3093

7. Dodecanoyl-[acyl-carrier-protein] hydrolase, EC 3.1.2.21
   H2O + Dodecanoyl-ACP => H+ + ACP + ddca  (cytosol)
   Genes: CP001726_1_1541 or CP001726_1_1550 or CP001726_1_2300 or CP001726_1_569

8. (3R)-3-Hydroxybutanoyl-[acyl-carrier-protein] hydro-lyase, EC 4.2.1.59
   (R)-3-Hydroxybutanoyl-[acyl-carrier protein] => H2O + But-2-enoyl-[acyl-carrier protein]  (cytosol)

9. Butyryl-[acyl-carrier protein]:malonyl-CoA C-acyltransferase(decarboxylating, oxoacyl- and enoyl-reducing), EC 2.3.1.85, 2.3.1.86
   H+ + NADH + But-2-enoyl-[acyl-carrier protein] => NAD + Butyryl-ACP  (cytosol)
   Genes: CP001726_1_1790 or CP001726_1_1815 or CP001726_1_1828 or CP001726_1_1850 or CP001726_1_1985 or CP001726_1_2874 or CP001726_1_3093

10. butyryl-[acyl-carrier protein]:malonyl-[acyl-carrier-protein] C-acyltransferase (decarboxylating), EC 2.3.1.85, 2.3.1.86
   H+ + Butyryl-ACP + Malonyl-acyl-carrierprotein- => CO2 + 3-Oxohexanoyl-[acp] + ACP  (cytosol)
   Genes: CP001726_1_1790 or CP001726_1_1815 or CP001726_1_1828 or CP001726_1_1850 or CP001726_1_1982 or CP001726_1_1983 or CP001726_1_2874 or CP001726_1_2883 or CP001726_1_3093

11. (3R)-3-Hydroxyhexanoyl-[acyl-carrier-protein]:NADP+ oxidoreductase, EC 2.3.1.85, 2.3.1.86
   NADP + D-3-Hydroxyhexanoyl-[acp] <=> H+ + NADPH + 3-Oxohexanoyl-[acp]  (cytosol)
   Genes: CP001726_1_1790 or CP001726_1_1815 or CP001726_1_1828 or CP001726_1_1850 or CP001726_1_1983 or CP001726_1_2874 or CP001726_1_3093

12. Butyryl-[acyl-carrier protein]:malonyl-CoA C-acyltransferase(decarboxylating, oxoacyl- and enoyl-reducing and thioester-hydrolysing), EC 1.3.1.10, 1.3.1.104, 1.3.1.39
   H+ + NADPH + But-2-enoyl-[acyl-carrier protein] => NADP + Butyryl-ACP  (cytosol)
   Genes: CP001726_1_1985

13. 3-hydroxyacyl-[acyl-carrier-protein] dehydratase (n-C4:0), EC 4.2.1.59
   (R)-3-Hydroxyacyl-[acyl-carrier protein] <=> H2O + But-2-enoyl-[acyl-carrier protein]  (cytosol)

14. (3R)-3-Hydroxybutanoyl-[acyl-carrier-protein] hydro-lyase, EC 2.3.1.85, 2.3.1.86
   D-3-Hydroxyhexanoyl-[acp] <=> H2O + (2E)-Hexenoyl-[acp]  (cytosol)
   Genes: CP001726_1_1790 or CP001726_1_1815 or CP001726_1_1828 or CP001726_1_1850 or CP001726_1_1983 or CP001726_1_2874 or CP001726_1_3093

15. Hexanoyl-[acyl-carrier protein]:malonyl-CoA C-acyltransferase(decarboxylating, oxoacyl- and enoyl-reducing), EC 2.3.1.85, 2.3.1.86
   H+ + NADH + (2E)-Hexenoyl-[acp] => NAD + Hexanoyl-ACP  (cytosol)
   Genes: CP001726_1_1790 or CP001726_1_1815 or CP001726_1_1828 or CP001726_1_1850 or CP001726_1_1985 or CP001726_1_2874 or CP001726_1_3093

16. hexanoyl-[acyl-carrier protein]:malonyl-[acyl-carrier-protein] C-acyltransferase (decarboxylating), EC 2.3.1.85, 2.3.1.86
   H+ + Hexanoyl-ACP + Malonyl-acyl-carrierprotein- => CO2 + 3-oxooctanoyl-acp + ACP  (cytosol)
   Genes: CP001726_1_1790 or CP001726_1_1815 or CP001726_1_1828 or CP001726_1_1850 or CP001726_1_1982 or CP001726_1_1983 or CP001726_1_2874 or CP001726_1_2883 or CP001726_1_3093

17. (3R)-3-Hydroxyoctanoyl-[acyl-carrier-protein]:NADP+ oxidoreductase, EC 2.3.1.85, 2.3.1.86
   NADP + (R)-3-Hydroxyoctanoyl-[acyl-carrier protein] <=> H+ + NADPH + 3-oxooctanoyl-acp  (cytosol)
   Genes: CP001726_1_1790 or CP001726_1_1815 or CP001726_1_1828 or CP001726_1_1850 or CP001726_1_1983 or CP001726_1_2874 or CP001726_1_3093

18. Hexanoyl-[acyl-carrier protein]:oxoacyl- and enoyl-reducing and thioester-hydrolysing), EC 2.3.1.85, 2.3.1.86
   H+ + NADPH + (2E)-Hexenoyl-[acp] => NADP + Hexanoyl-ACP  (cytosol)
   Genes: CP001726_1_1790 or CP001726_1_1815 or CP001726_1_1828 or CP001726_1_1850 or CP001726_1_1985 or CP001726_1_2874 or CP001726_1_3093

19. (3R)-3-Hydroxypalmitoyl-[acyl-carrier-protein] hydro-lyase, EC 2.3.1.85, 2.3.1.86
   R-3-hydroxypalmitoyl-acyl-carrierprotein- <=> H2O + (2E)-Hexadecenoyl-[acp]  (cytosol)
   Genes: CP001726_1_1790 or CP001726_1_1815 or CP001726_1_1828 or CP001726_1_1850 or CP001726_1_1983 or CP001726_1_2874 or CP001726_1_3093

20. Hexadecanoyl-[acyl-carrier protein]:malonyl-CoA C-acyltransferase(decarboxylating, oxoacyl- and enoyl-reducing), EC 2.3.1.85, 2.3.1.86
   H+ + NADH + (2E)-Hexadecenoyl-[acp] => NAD + hexadecanoyl-acp  (cytosol)
   Genes: CP001726_1_1790 or CP001726_1_1815 or CP001726_1_1828 or CP001726_1_1850 or CP001726_1_1985 or CP001726_1_2874 or CP001726_1_3093

21. Hexadecanoyl-[acyl-carrier protein:malonyl-CoA C-acyltransferase(decarboxylating, oxoacyl- and enoyl-reducing and thioester-hydrolysing), EC 2.3.1.85, 2.3.1.86
   H+ + NADPH + (2E)-Hexadecenoyl-[acp] => NADP + hexadecanoyl-acp  (cytosol)
   Genes: CP001726_1_1790 or CP001726_1_1815 or CP001726_1_1828 or CP001726_1_1850 or CP001726_1_1985 or CP001726_1_2874 or CP001726_1_3093

22. trans hexadecenoyl-[acp] reductase, EC 1.3.1.9
   H+ + NADH + (2E)-Hexadecenoyl-[acp] => NAD + Palmitoyl-ACP  (cytosol)
   Genes: CP001726_1_1985

23. trans hexadecenoyl-[acp] reductase (NADPH, B-specific), EC 1.3.1.10, 1.3.1.104, 1.3.1.39
   H+ + NADPH + (2E)-Hexadecenoyl-[acp] <=> NADP + Palmitoyl-ACP  (cytosol)
   Genes: CP001726_1_1985

24. (3R)-3-Hydroxybutanoyl-[acyl-carrier-protein] hydro-lyase, EC 2.3.1.85, 2.3.1.86
   (R)-3-Hydroxyoctanoyl-[acyl-carrier protein] => H2O + (2E)-Octenoyl-[acp]  (cytosol)
   Genes: CP001726_1_1790 or CP001726_1_1815 or CP001726_1_1828 or CP001726_1_1850 or CP001726_1_1983 or CP001726_1_2874 or CP001726_1_3093

25. Octanoyl-[acyl-carrier protein]:malonyl-CoA C-acyltransferase(decarboxylating, oxoacyl- and enoyl-reducing), EC 2.3.1.85, 2.3.1.86
   H+ + NADH + (2E)-Octenoyl-[acp] => NAD + Octanoyl-ACP  (cytosol)
   Genes: CP001726_1_1790 or CP001726_1_1815 or CP001726_1_1828 or CP001726_1_1850 or CP001726_1_1985 or CP001726_1_2874 or CP001726_1_3093

26. Octanoyl-[acyl-carrier protein]:malonyl-[acyl-carrier-protein] C-acyltransferase (decarboxylating), EC 2.3.1.85, 2.3.1.86
   H+ + Octanoyl-ACP + Malonyl-acyl-carrierprotein- => CO2 + 3-oxodecanoyl-acp + ACP  (cytosol)
   Genes: CP001726_1_1790 or CP001726_1_1815 or CP001726_1_1828 or CP001726_1_1850 or CP001726_1_1982 or CP001726_1_1983 or CP001726_1_2874 or CP001726_1_2883 or CP001726_1_3093

27. (3R)-3-Hydroxydecanoyl-[acyl-carrier-protein]:NADP+ oxidoreductase, EC 2.3.1.85, 2.3.1.86
   H+ + NADPH + 3-oxodecanoyl-acp => NADP + (R)-3-Hydroxydecanoyl-[acyl-carrier protein]  (cytosol)
   Genes: CP001726_1_1790 or CP001726_1_1815 or CP001726_1_1828 or CP001726_1_1850 or CP001726_1_1983 or CP001726_1_2874 or CP001726_1_3093

28. (3R)-3-Hydroxybutanoyl-[acyl-carrier-protein] hydro-lyase, EC 2.3.1.85, 2.3.1.86
   (R)-3-Hydroxydecanoyl-[acyl-carrier protein] <=> H2O + (2E)-Decenoyl-[acp]  (cytosol)
   Genes: CP001726_1_1790 or CP001726_1_1815 or CP001726_1_1828 or CP001726_1_1850 or CP001726_1_1983 or CP001726_1_2874 or CP001726_1_3093

29. Decanoyl-[acyl-carrier protein]:malonyl-CoA C-acyltransferase(decarboxylating, oxoacyl- and enoyl-reducing), EC 2.3.1.85, 2.3.1.86
   H+ + NADH + (2E)-Decenoyl-[acp] => NAD + Decanoyl-ACP  (cytosol)
   Genes: CP001726_1_1790 or CP001726_1_1815 or CP001726_1_1828 or CP001726_1_1850 or CP001726_1_1985 or CP001726_1_2874 or CP001726_1_3093

30. Decanoyl-[acyl-carrier protein]:malonyl-[acyl-carrier-protein] C-acyltransferase (decarboxylating), EC 2.3.1.85, 2.3.1.86
   H+ + Decanoyl-ACP + Malonyl-acyl-carrierprotein- => CO2 + 3-oxododecanoyl-acp + ACP  (cytosol)
   Genes: CP001726_1_1790 or CP001726_1_1815 or CP001726_1_1828 or CP001726_1_1850 or CP001726_1_1982 or CP001726_1_1983 or CP001726_1_2874 or CP001726_1_2883 or CP001726_1_3093

31. (3R)-3-Hydroxydodecanoyl-[acyl-carrier-protein]:NADP+ oxidoreductase, EC 2.3.1.85, 2.3.1.86
   NADP + D-3-Hydroxydodecanoyl-[acp] <=> H+ + NADPH + 3-oxododecanoyl-acp  (cytosol)
   Genes: CP001726_1_1790 or CP001726_1_1815 or CP001726_1_1828 or CP001726_1_1850 or CP001726_1_1983 or CP001726_1_2874 or CP001726_1_3093

32. fatty-acyl-ACP hydrolase, EC 3.1.2.14
   H2O + Decanoyl-ACP => H+ + ACP + Decanoate  (cytosol)

33. Decanoyl-[acyl-carrier protein]:malonyl-CoA C-acyltransferase(decarboxylating, oxoacyl- and enoyl-reducing and thioester-hydrolysing), EC 2.3.1.85, 2.3.1.86
   H+ + NADPH + (2E)-Decenoyl-[acp] => NADP + Decanoyl-ACP  (cytosol)
   Genes: CP001726_1_1790 or CP001726_1_1815 or CP001726_1_1828 or CP001726_1_1850 or CP001726_1_1985 or CP001726_1_2874 or CP001726_1_3093

34. fatty-acyl-ACP hydrolase, EC 3.1.2.14
   H2O + Octanoyl-ACP => H+ + ACP + octanoate  (cytosol)

35. Octanoyl-[acyl-carrier protein]:malonyl-CoA C-acyltransferase(decarboxylating, oxoacyl- and enoyl-reducing and thioester-hydrolysing), EC 2.3.1.85, 2.3.1.86
   H+ + NADPH + (2E)-Octenoyl-[acp] => NADP + Octanoyl-ACP  (cytosol)
   Genes: CP001726_1_1790 or CP001726_1_1815 or CP001726_1_1828 or CP001726_1_1850 or CP001726_1_1985 or CP001726_1_2874 or CP001726_1_3093

36. (3R)-3-Hydroxypalmitoyl-[acyl-carrier-protein] hydro-lyase, EC 2.3.1.85, 2.3.1.86
   HMA <=> H2O + (2E)-Tetradecenoyl-[acp]  (cytosol)
   Genes: CP001726_1_1790 or CP001726_1_1815 or CP001726_1_1828 or CP001726_1_1850 or CP001726_1_1983 or CP001726_1_2874 or CP001726_1_3093

37. Tetradecanoyl-[acyl-carrier protein]:malonyl-CoA C-acyltransferase(decarboxylating, oxoacyl- and enoyl-reducing), EC 2.3.1.85, 2.3.1.86
   H+ + NADH + (2E)-Tetradecenoyl-[acp] => NAD + Myristoyl-ACP  (cytosol)
   Genes: CP001726_1_1790 or CP001726_1_1815 or CP001726_1_1828 or CP001726_1_1850 or CP001726_1_1985 or CP001726_1_2874 or CP001726_1_3093

38. Tetradecanoyl-[acyl-carrier protein]:malonyl-[acyl-carrier-protein] C-acyltransferase (decarboxylating), EC 2.3.1.85, 2.3.1.86
   H+ + Myristoyl-ACP + Malonyl-acyl-carrierprotein- => CO2 + 3-oxohexadecanoyl-acp + ACP  (cytosol)
   Genes: CP001726_1_1790 or CP001726_1_1815 or CP001726_1_1828 or CP001726_1_1850 or CP001726_1_1982 or CP001726_1_1983 or CP001726_1_2874 or CP001726_1_2883 or CP001726_1_3093

39. (3R)-3-Hydroxypalmitoyl-[acyl-carrier-protein]:NADP+ oxidoreductase, EC 2.3.1.85, 2.3.1.86
   NADP + R-3-hydroxypalmitoyl-acyl-carrierprotein- <=> H+ + NADPH + 3-oxohexadecanoyl-acp  (cytosol)
   Genes: CP001726_1_1790 or CP001726_1_1815 or CP001726_1_1828 or CP001726_1_1850 or CP001726_1_1983 or CP001726_1_2874 or CP001726_1_3093

40. fatty-acyl-ACP hydrolase, EC 3.1.2.14
   H2O + Myristoyl-ACP => H+ + ACP + Myristic acid  (cytosol)

41. Tetradecanoyl-[acyl-carrier protein]:malonyl-CoA C-acyltransferase(decarboxylating, oxoacyl- and enoyl-reducing and thioester-hydrolysing), EC 2.3.1.85, 2.3.1.86
   H+ + NADPH + (2E)-Tetradecenoyl-[acp] => NADP + Myristoyl-ACP  (cytosol)
   Genes: CP001726_1_1790 or CP001726_1_1815 or CP001726_1_1828 or CP001726_1_1850 or CP001726_1_1985 or CP001726_1_2874 or CP001726_1_3093

42. (3R)-3-Hydroxybutanoyl-[acyl-carrier protein]:NADP+ oxidoreductase, EC 2.3.1.85, 2.3.1.86
   NADP + (R)-3-Hydroxybutanoyl-[acyl-carrier protein] <=> H+ + NADPH + Acetoacetyl-ACP  (cytosol)
   Genes: CP001726_1_1790 or CP001726_1_1815 or CP001726_1_1828 or CP001726_1_1850 or CP001726_1_1983 or CP001726_1_2874 or CP001726_1_3093

43. Acyl-[acyl-carrier-protein]:malonyl-[acyl-carrier-protein] C-acyltransferase (decarboxylating), EC 2.3.1.85, 2.3.1.86
   H+ + Malonyl-acyl-carrierprotein- + Acetyl-ACP => CO2 + Acetoacetyl-ACP + ACP  (cytosol)
   Genes: CP001726_1_1790 or CP001726_1_1815 or CP001726_1_1828 or CP001726_1_1850 or CP001726_1_1982 or CP001726_1_1983 or CP001726_1_2874 or CP001726_1_2883 or CP001726_1_3093

44. Dodecanoyl-[acyl-carrier protein]: malonyl-CoA C-acyltransferase(decarboxylating, oxoacyl- and enoyl-reducing and thioester-hydrolysing), EC 2.3.1.85, 2.3.1.86
   H+ + NADPH + (2E)-Dodecenoyl-[acp] => NADP + Dodecanoyl-ACP  (cytosol)
   Genes: CP001726_1_1790 or CP001726_1_1815 or CP001726_1_1828 or CP001726_1_1850 or CP001726_1_1985 or CP001726_1_2874 or CP001726_1_3093

45. 4-methyl-3-oxo-hexanoyl-ACP:NADP+ oxidoreductase, EC 1.1.1.100
   H+ + NADPH + 4-methyl-3-oxo-hexanoyl-ACP <=> NADP + 4-methyl-3-hydroxy-hexanoyl-ACP  (cytosol)
   Genes: CP001726_1_1983

46. 6-methyl-3-oxo-octanoyl-ACP:NADP+ oxidoreductase, EC 1.1.1.100
   H+ + NADPH + 6-methyl-3-oxo-octanoyl-ACP <=> NADP + 6-methyl-3-hydroxy-octanoyl-ACP  (cytosol)
   Genes: CP001726_1_1983

47. 8-methyl-3-oxo-decanoyl-ACP:NADP+ oxidoreductase, EC 1.1.1.100
   H+ + NADPH + 8-methyl-3-oxo-decanoyl-ACP <=> NADP + 8-methyl-3-hydroxy-decanoyl-ACP  (cytosol)
   Genes: CP001726_1_1983

48. 10-methyl-3-oxo-dodecanoyl-ACP:NADP+ oxidoreductase, EC 1.1.1.100
   H+ + NADPH + 10-methyl-3-oxo-dodecanoyl-ACP <=> NADP + 10-methyl-3-hydroxy-dodecanoyl-ACP  (cytosol)
   Genes: CP001726_1_1983

49. 12-methyl-3-oxo-tetra-decanoyl-ACP:NADP+ oxidoreductase, EC 1.1.1.100
   H+ + NADPH + 12-methyl-3-oxo-tetra-decanoyl-ACP <=> NADP + 12-methyl-3-hydroxy-tetra-decanoyl-ACP  (cytosol)
   Genes: CP001726_1_1983

50. 14-methyl-3-oxo-hexa-decanoyl-ACP:NADP+ oxidoreductase, EC 1.1.1.100
   H+ + NADPH + 14-methyl-3-oxo-hexa-decanoyl-ACP <=> NADP + 14-methyl-3-hydroxy-hexa-decanoyl-ACP  (cytosol)
   Genes: CP001726_1_1983

51. 5-methyl-3-oxo-hexanoyl-ACP:NADP+ oxidoreductase, EC 1.1.1.100
   H+ + NADPH + 5-methyl-3-oxo-hexanoyl-ACP <=> NADP + 5-methyl-3-hydroxy-hexanoyl-ACP  (cytosol)
   Genes: CP001726_1_1983

52. 7-methyl-3-oxo-octanoyl-ACP:NADP+ oxidoreductase, EC 1.1.1.100
   H+ + NADPH + 7-methyl-3-oxo-octanoyl-ACP <=> NADP + 7-methyl-3-hydroxy-octanoyl-ACP  (cytosol)
   Genes: CP001726_1_1983

53. 9-methyl-3-oxo-decanoyl-ACP:NADP+ oxidoreductase, EC 1.1.1.100
   H+ + NADPH + 9-methyl-3-oxo-decanoyl-ACP <=> NADP + 9-methyl-3-hydroxy-decanoyl-ACP  (cytosol)
   Genes: CP001726_1_1983

54. 11-methyl-3-oxo-dodecanoyl-ACP:NADP+ oxidoreductase, EC 1.1.1.100
   H+ + NADPH + 11-methyl-3-oxo-dodecanoyl-ACP <=> NADP + 11-methyl-3-hydroxy-dodecanoyl-ACP  (cytosol)
   Genes: CP001726_1_1983

55. 13-methyl-3-oxo-tetra-decanoyl-ACP:NADP+ oxidoreductase, EC 1.1.1.100
   H+ + NADPH + 13-methyl-3-oxo-tetra-decanoyl-ACP <=> NADP + 13-methyl-3-hydroxy-tetra-decanoyl-ACP  (cytosol)
   Genes: CP001726_1_1983

56. 15-methyl-3-oxo-hexa-decanoyl-ACP:NADP+ oxidoreductase, EC 1.1.1.100
   H+ + NADPH + 15-methyl-3-oxo-hexa-decanoyl-ACP <=> NADP + 15-methyl-3-hydroxy-hexa-decanoyl-ACP  (cytosol)
   Genes: CP001726_1_1983

57. 4-methyl-3-oxo-pentanoyl-ACP:NADP+ oxidoreductase, EC 1.1.1.100
   H+ + NADPH + 4-methyl-3-oxo-pentanoyl-ACP <=> NADP + 4-methyl-3-hydroxy-pentanoyl-ACP  (cytosol)
   Genes: CP001726_1_1983

58. 6-methyl-3-oxo-heptanoyl-ACP:NADP+ oxidoreductase, EC 1.1.1.100
   H+ + NADPH + 6-methyl-3-oxo-heptanoyl-ACP <=> NADP + 6-methyl-3-hydroxy-heptanoyl-ACP  (cytosol)
   Genes: CP001726_1_1983

59. 8-methyl-3-oxo-nonanoyl-ACP:NADP+ oxidoreductase, EC 1.1.1.100
   H+ + NADPH + 8-methyl-3-oxo-nonanoyl-ACP <=> NADP + 8-methyl-3-hydroxy-nonanoyl-ACP  (cytosol)
   Genes: CP001726_1_1983

60. 10-methyl-3-oxo-undecanoyl-ACP:NADP+ oxidoreductase, EC 1.1.1.100
   H+ + NADPH + 10-methyl-3-oxo-undecanoyl-ACP <=> NADP + 10-methyl-3-hydroxy-undecanoyl-ACP  (cytosol)
   Genes: CP001726_1_1983

61. 12-methyl-3-oxo-tridecanoyl-ACP:NADP+ oxidoreductase, EC 1.1.1.100
   H+ + NADPH + 12-methyl-3-oxo-tridecanoyl-ACP <=> NADP + 12-methyl-3-hydroxy-tridecanoyl-ACP  (cytosol)
   Genes: CP001726_1_1983

62. 14-methyl-3-oxo-pentadecanoyl-ACP:NADP+ oxidoreductase, EC 1.1.1.100
   H+ + NADPH + 14-methyl-3-oxo-pentadecanoyl-ACP <=> NADP + 14-methyl-3-hydroxy-pentadecanoyl-ACP  (cytosol)
   Genes: CP001726_1_1983

63. 3-Hydroxyoctodecanoyl-ACP:NADP+ oxidoreductase, EC 1.1.1.100
   H+ + NADPH + 3-Oxooctodecanoyl-ACP <=> NADP + 3-Hydroxyoctodecanoyl-ACP  (cytosol)
   Genes: CP001726_1_1983

64. acyl-[acyl-carrier-protein]:NAD+ oxidoreductase, EC 1.3.1.9
   H+ + NADH + trans-2,3-Dehydroacyl-[acyl-carrier protein] => NAD + Acyl-[acyl-carrier protein]  (cytosol)
   Genes: CP001726_1_1985

65. Acyl-[acyl-carrier protein]:NADP+ oxidoreductase (A-specific), EC 1.3.1.10, 1.3.1.104, 1.3.1.39
   H+ + NADPH + trans-2,3-Dehydroacyl-[acyl-carrier protein] => NADP + Acyl-[acyl-carrier protein]  (cytosol)
   Genes: CP001726_1_1985

66. (3R)-3-Hydroxypalmitoyl-[acyl-carrier protein] hydro-lyase, EC 4.2.1.59
   R-3-hydroxypalmitoyl-acyl-carrierprotein- <=> H2O + 2-Hexadecenoyl-[acyl-carrier protein]  (cytosol)

67. rxn07579, EC 1.3.1.9
   H+ + NADH + (2E)-Octadecenoyl-[acp] => NAD + Stearoyl-[acyl-carrier protein]  (cytosol)
   Genes: CP001726_1_1985

68. RXN-9548, EC 3.1.2.14
   H2O + Stearoyl-[acyl-carrier protein] => H+ + ACP + ocdca  (cytosol)

69. 3-oxoacyl-[acyl-carrier-protein] reductase (n-C12:1), EC 1.1.1.100
   H+ + NADPH + 3-oxo-cis-dodec-5-enoyl-[acyl-carrier protein] <=> NADP + (R)-3-hydroxy-cis-dodec-5-enoyl-[acyl-carrier protein]  (cytosol)
   Genes: CP001726_1_1983

70. 3-hydroxyacyl-[acyl-carrier-protein] dehydratase (n-C12:1), EC 4.2.1.59
   (R)-3-hydroxy-cis-dodec-5-enoyl-[acyl-carrier protein] => H2O + trans-3-cis-5-dodecenoyl-[acyl-carrier protein]  (cytosol)

71. enoyl-[acyl-carrier-protein] reductase (NADH) (n-C12:1), EC 1.3.1.9
   H+ + NADH + trans-3-cis-5-dodecenoyl-[acyl-carrier protein] <=> NAD + cis-dodec-5-enoyl-[acyl-carrier protein]  (cytosol)
   Genes: CP001726_1_1985

72. enoyl-[acyl-carrier-protein] reductase (NADPH) (n-C12:1), EC 1.3.1.10, 1.3.1.104, 1.3.1.39
   H+ + NADPH + trans-3-cis-5-dodecenoyl-[acyl-carrier protein] <=> NADP + cis-dodec-5-enoyl-[acyl-carrier protein]  (cytosol)
   Genes: CP001726_1_1985

73. 3-oxoacyl-[acyl-carrier-protein] reductase (n-C14:1), EC 1.1.1.100
   H+ + NADPH + 3-oxo-cis-myristol-7-eoyl-[acyl-carrier protein] <=> NADP + (R)-3-hydroxy-cis-myristol-7-eoyl-[acyl-carrier protein]  (cytosol)
   Genes: CP001726_1_1983

74. 3-hydroxyacyl-[acyl-carrier-protein] dehydratase (n-C14:1), EC 4.2.1.59
   (R)-3-hydroxy-cis-myristol-7-eoyl-[acyl-carrier protein] => H2O + trans-3-cis-7-myristoleoyl-[acyl-carrier protein]  (cytosol)

75. enoyl-[acyl-carrier-protein] reductase (NADH) (n-C14:1), EC 1.3.1.9
   H+ + NADH + trans-3-cis-7-myristoleoyl-[acyl-carrier protein] <=> NAD + Tetradecenoyl-ACP  (cytosol)
   Genes: CP001726_1_1985

76. enoyl-[acyl-carrier-protein] reductase (NADPH) (n-C14:1), EC 1.3.1.10, 1.3.1.104, 1.3.1.39
   H+ + NADPH + trans-3-cis-7-myristoleoyl-[acyl-carrier protein] <=> NADP + Tetradecenoyl-ACP  (cytosol)
   Genes: CP001726_1_1985

77. 3-oxoacyl-[acyl-carrier-protein] reductase (n-C16:1), EC 1.1.1.100
   H+ + NADPH + 3-oxo-cis-palm-9-eoyl-[acyl-carrier protein] <=> NADP + (R)-3-hydroxy-cis-palm-9-eoyl-[acyl-carrier protein]  (cytosol)
   Genes: CP001726_1_1983

78. 3-hydroxyacyl-[acyl-carrier-protein] dehydratase (n-C16:1), EC 4.2.1.59
   (R)-3-hydroxy-cis-palm-9-eoyl-[acyl-carrier protein] => H2O + trans-3-cis-9-palmitoleoyl-[acyl-carrier protein]  (cytosol)

79. enoyl-[acyl-carrier-protein] reductase (NADH) (n-C16:1), EC 1.3.1.9
   H+ + NADH + trans-3-cis-9-palmitoleoyl-[acyl-carrier protein] <=> NAD + Hexadecenoyl-ACP  (cytosol)
   Genes: CP001726_1_1985

80. enoyl-[acyl-carrier-protein] reductase (NADPH) (n-C16:1), EC 1.3.1.10, 1.3.1.104, 1.3.1.39
   H+ + NADPH + trans-3-cis-9-palmitoleoyl-[acyl-carrier protein] <=> NADP + Hexadecenoyl-ACP  (cytosol)
   Genes: CP001726_1_1985

81. 3-oxoacyl-[acyl-carrier-protein] reductase (n-C18:0), EC 1.1.1.100
   H+ + NADPH + 3-Oxooctadecanoyl-[acyl-carrier protein] <=> NADP + R-3-Hydroxyoctadecanoyl-acyl-carrierprotein-  (cytosol)
   Genes: CP001726_1_1983

82. 3-hydroxyacyl-[acyl-carrier-protein] dehydratase (n-C18:0), EC 4.2.1.59
   R-3-Hydroxyoctadecanoyl-acyl-carrierprotein- => H2O + trans-octadec-2-enoyl-[acyl-carrier protein]  (cytosol)

83. 3-oxoacyl-[acyl-carrier-protein] reductase (n-C18:1), EC 1.1.1.100
   H+ + NADPH + 3-oxo-cis-vacc-11-enoyl-[acyl-carrier protein] <=> NADP + (R)-3-hydroxy-cis-vacc-11-enoyl-[acyl-carrier protein]  (cytosol)
   Genes: CP001726_1_1983

84. 3-hydroxyacyl-[acyl-carrier-protein] dehydratase (n-C18:1), EC 4.2.1.59
   (R)-3-hydroxy-cis-vacc-11-enoyl-[acyl-carrier protein] => H2O + trans-3-cis-11-vacceoyl-[acyl-carrier protein]  (cytosol)

85. enoyl-[acyl-carrier-protein] reductase (NADH) (n-C18:1), EC 1.3.1.9
   H+ + NADH + trans-3-cis-11-vacceoyl-[acyl-carrier protein] <=> NAD + Octadecenoyl-ACP  (cytosol)
   Genes: CP001726_1_1985

86. enoyl-[acyl-carrier-protein] reductase (NADPH) (n-C18:1), EC 1.3.1.10, 1.3.1.104, 1.3.1.39
   H+ + NADPH + trans-3-cis-11-vacceoyl-[acyl-carrier protein] <=> NADP + Octadecenoyl-ACP  (cytosol)
   Genes: CP001726_1_1985

87. fatty-acyl-ACP hydrolase, EC 3.1.2.14
   H2O + Octadecanoyl-ACP => H+ + ACP + ocdca  (cytosol)